Path2Models BMID000000140408: Transport reactions (part 3 of 3)
Organism: Salmonella enterica subsp. enterica serovar Paratyphi B
1826 reactions.
The model assigns no subsystems; reactions are grouped by the KEGG pathway of their KEGG reaction, so a group may be only a fragment of its pathway. Arrows are two-way because the pipeline did not curate directions.

Boundary reactions, intracellular, both ways: 1-phosphatidyl-1D-myo-inositol 4,5-bisphosphate; 1D-myo-inositol 1,4,5-tris(phosphate); glycerophosphodiester; phosphatidylcholine; GMP-N-epsilon-(N-alpha-acetyl lysine methyl ester) 5'-phosphoramidate; N-alpha-acetyl lysine methyl ester; beta-aspartyl dipeptide; beta-aspartate; ubiquitin C-terminal thioester; ubiquitin; peptidoglycan with D,D cross-links (meso-diaminopimelate containing); protein-proline; protein-N-terminal-Proline; peptide; polypeptide; aminoacyl dipeptide; dipeptide; dipeptide with proline at carboxy terminal; peptide with a leader sequence; leader sequence; N-Acetyl-D-glucosaminyl-N-acetylmuramoyl-L-Ala-D-glutamyl-6-carboxy-L-lysyl-D-alanine; N-Acetyl-D-glucosaminyl-N-acetylmuramoyl-L-Ala-D-glutamyl-6-carboxy-L-lysine; peptidoglycan D-alanyl-DAP crosslink; peptidoglycan tetrapeptide, glycan chain 2; peptidoglycan tetrapeptide, glycan chain 1; acyl phosphate; carboxylate; NMNH; (2R,3S)-3-(2-amino-4-oxo-3,4,7,8-tetrahydropteridin-6-yl)-2,3-dihydroxypropyl phosphate; a nucleoside monophosphate; (S)-dihydroorotate; formyl-L-methionyl peptide; methionyl peptide; GlcNAc-1,6-anhMurNAc-L-Ala-gamma-D-Glu-DAP-D-Ala; glcNAc-1,6-anhMurNAc; (2S,6R)-2-azaniumyl-6-{[(4R)-4-{[(2S)-2-azaniumylpropanoyl]amino}-4-carboxylatobutanoyl]amino}-7-{[(1R)-1-carboxylatoethyl]amino}-7-oxoheptanoate; S-ureidoglycine; [tRNAArg2]-adenosine34; [tRNAArg2]-inosine34; beta-D-glucuronoside; alpha-D-glucopyranosyl-(1->4)-alpha-D-glucopyranosyl-(1->4)-alpha-D-glucopyranosyl-(1->4)-alpha-D-glucopyranose; alpha-D-galactoside; maltopentaose; peptidoglycan polymer; peptidoglycan polymer with GlcNAc end; peptidoglycan polymer with 1,6-anhydromuropeptide end; cellulose; N-acetyl-beta-D-hexosaminide; organic molecule; N-acetyl-beta-D-hexosamine; DNA with alkylated adenine; DNA containing 2,6-diamino-4-hydroxy-5-formamidopyrimidine; N-(2,6-diamino-4-oxo-4,5-dihydropyrimidin-5-yl)formamide; damaged DNA (purine or pyrimidine); ADP-ribose; alkylated DNA; DNA containing a purinic site; 7-Methylguanine; 7-Methyl-7H-purin-6-ylamine; 3-Methylguanine; DNA with uracil; AP(apurinic or apyrimidinic) site created by glycosylic bond cleavage; phosphoprotein; long chain polyphosphate; thiamine diphosphate; PII protein; uridylylated PII protein; D-glycero-beta-D-manno-heptose 1-phosphate; cyclic di-3',5'-guanylate; tRNA precursor with a 5' extension and a short 3' extension; tRNA precursor with a 5' extension; sugar-1-phosphate; UDP-sugar; RNA; deoxyribonucleoside triphosphate; citrate lyase apo-[acyl-carrier protein]; citrate lyase holo-[acyl-carrier protein]; mRNA; molybdopterin guanine dinucleotide; tRNA precursor with a short 3' extension; uncharged tRNA; CTP; UTP; [protein]-L-histidine; protein-Npi-phospho-L-histidine; apo-[acp]; coenzyme B12; omega, mono-trans, poly-cis-decaprenyl phosphate; MDO-O-glucose; MDO-6-(glycerophospho)-D-glucose; 2'-(5''-triphosphoribosyl)-3'-dephospho-CoA; (R)-4'-phosphopantothenate; (2R)-2-{[(1R,2S,3R,4R,5R)-4-acetamido-2-hydroxy-6,8-dioxabicyclo[3.2.1]oct-3-yl]oxy}propanoate; N-acyl-D-mannosamine; N-acyl-D-mannosamine 6-phosphate; D-hexose; D-Hexose 6-phosphate; nicotinamide mononucleotide; purine triphosphate; purine diphosphate; 1,2-diacylglycerol; L(or D)-ribulose; L(or D)-ribulose 5-phosphate; queuine; tRNA containing GUN anticodon with quenosine at position 34; purine ribonucleoside; purine base; orotate; 4'-alpha-L-Ara4N-alpha-Kdo-(2->4)-alpha-Kdo-(2->6)-lipid A; guanine at position 34 of a bacterial tRNA; nicotinate mononucleotide; peptidoglycan; maltodextrin; long-linear glucan; short glucan; glucosyl-(heptosyl)3-(KDO)2-lipid A-bisphosphate; peptidoglycan dimer (meso-diaminopimelate containing); galactosyl-glucosyl-(heptosyl)3-(KDO)2-lipid A-bisphosphate; debranched limit dextrin; alpha-D-FucNAc4-(1->4)-beta-D-ManNAcA-(1->4)-D-GlcNAc-undecaprenyl diphosphate; galactosyl-(glucosyl)2-(heptosyl)3-(KDO)2-lipid A-bisphosphate; cellodextrin; 1,4-beta-D-glucan; 1,4-alpha-D-glucan; N-acetylmuramoyl-L-alanyl-gamma-D-glutamyl-L-lysyl- D-alanyl-D-alanine-diphosphoundecaprenol; N-acetylmuramoyl-L-alanyl-D-glutamyl-L-lysyl-D-alanyl-D-alanine-diphosphoundecaprenyl-N-acetylglucosamine; galactosyl-(glucosyl)3-(heptosyl)3-(KDO)2-lipid A-bisphosphate; lipid A-core; limit dextrin with short branches; N-acetylmuramoyl-L-alanyl-D-glutamyl-meso-2,6-diaminopimelyl-D-alanyl-D-alanine-diphosphoundecaprenol; glucosyl-(heptosyl)2-(KDO)2-lipid A; N-acetylmuramoyl-pentapeptide-diphospho-decaprenol; N-acetylglucosamine--N-acetylmuramyl-(pentapeptide) pyrophosphoryl-decaprenol; glucosylated glycogenin; beta-cellobiose; glycogen; limit dextrin; alpha-D-glucopyranosyl-(1->4)-alpha-D-glucopyranosyl-(1->4)-alpha-D-glucopyranosyl-(1->4)-D-glucose; alpha-D-glucopyranosyl-(1->4)-alpha-D-glucopyranosyl-(1->4)-D-glucose; queuosine at position 34 of a tRNAAsp; glutamyl-queuosine at position 34 of a tRNAAsp; 2-(acetylamino)-2-deoxy-1-O-{[({[(2Z,6Z,10Z,14Z,18Z,22Z,26Z,30Z,34E,38E)-3,7,11,15,19,23,27,31,35,39,43-undecamethyltetratetraconta-2,6,10,14,18,22,26,30,34,38,42-undecaen-1-yl]oxy}phosphinato)oxy]phosphinato}-D-glucopyranose; undecaprenyl N-acetyl-glucosaminyl-N-acetyl-mannosaminuronate pyrophosphate; glucosyl-(heptosyl)2-(KDO)2-lipid A-phosphate; glucosyl-(heptosyl)3-(KDO)2-lipid A-phosphate; pyridine-2,3-dicarboxylate; ditrans,octacis-undecaprenyl diphosphate; glutathione-toxin conjugate; (2E,6E)-farnesyl diphosphate; (4-amino-2-methylpyrimidin-5-yl)methyl diphosphate.
Boundary reactions, intracellular, both ways: thiamine phosphate; 1-chloro-2,4-dinitrobenzene; L-gamma-glutamyl-S-(2,4-dinitrophenyl)-L-cysteinylglycine; (2E,6E,10E,14E,18E,22E,26E)-3,7,11,15,19,23,27,31-octamethyldotriaconta-2,6,10,14,18,22,26,30-octaen-1-yl diphosphate; demethylmenaquinol-8; acetoacetate; 2-butanoate; phenol; aryl sulfate; carboxy-adenylated small subunit of molybdopterin synthase; [L-cysteine desulfurase]-S-sulfanyl-L-cysteine; L-cysteine desulfurase; ThiI sulfur-carrier protein; lipoylated protein lipoyl-domain; ThiS-ThiF acyl-disulfide; ThiS sulfur-carrier protein; ThiF protein; S-sulfanyl-[acceptor]; unsulfurated sulfur acceptor; [protein]-L-cysteine; [protein]-S-sulfanylcysteine; hydrogen cyanide; thiocyanate; thiocarboxylated small subunit of molybdopterin synthase; small subunit of molybdopterin synthase; dTMP; [protein]-L-glutamate; protein-L-glutamate--O5-methyl-ester; guanine966 in 16S rRNA; N2-methylguanine966 in 16S rRNA; guanine2445 in 23S rRNA; N2-methylguanine2445 in 23S rRNA; tRNA containing 2'-O-methylguanosine; cobalt-precorrin-2; cobalt-precorrin-3; 3,3',3'',3'''-[(12S,13S)-3,8,13,17-tetrakis(carboxylatomethyl)-13-methyl-5,10,12,13,20,24-hexahydroporphyrin-2,7,12,18-tetrayl]tetrapropanoate; demethylated methyl acceptor; methylated methyl acceptor; tRNA containing N7-methylguanine; DNA cytosine; DNA 5-methylcytosine; tRNA containing 5-carboxymethylaminomethyl-2-thiouridine; [protein]-L-beta-isoaspartate; protein L-beta-isoaspartate alpha-methyl ester; tRNA uridine54; 5-methyluridine54 in tRNA; phospholipid olefinic fatty acid; phospholipid cyclopropane fatty acid; cobalt-precorrin-5B; cobalt-precorrin-6A; 5'-S-[(3S)-3-azaniumyl-3-carboxylatopropyl]-5'-thioadenosine; oxamate; L-canaline; O-ureidohomoserine; L-methionyl-tRNAfmet; (5-L-glutamyl)-L-peptide; peptide; L-2-amino-acid; 5-oxo-L-proline; protein; L-leucyl-tRNAleu; tRNA; L-leucyl-protein; 5-L-glutamyl-L-amino acid; aliphatic alpha,omega-diamine; aliphatic N-acetyl-diamine; butanoyl phosphate; acetoin; pimelyl-[acp]; trehalose-cis-methoxy-mono-mycolate; arabinogalactan-cis-methoxy-mycolate; malonyl-CoA methyl ester; non-lipoylated protein-lipoyl domain; octanoylated protein lipoyl-domain; trehalose-trans-methoxy-mono-mycolate; arabinogalactan-trans-methoxy-mycolate; trehalose-cis-keto-mono-mycolate; arabinogalactan-cis-keto-mycolate; N-(3-acetamidopropyl)-N'-(3-azaniumylpropyl)butane-1,4-diaminium; acetyl-[acp]; trehalose-trans-keto-mono-mycolate; arabinogalactan-trans-keto-mycolate; [pyruvate dehydrogenase E2 protein] N6-(S-acetyldihydrolipoyl)lysine; S-[6-amino-6-oxo-1-(2-sulfanylethyl)hexyl] ethanethioate; dTDP-4-acetamido-4,6-dideoxy-D-galactose; malonate decarboxylase (thiol form); arabinogalactan; alpha,alpha'-trehalose 6-mycolate; mycolyl-arabinogalactan-peptidoglycan complex; ribosomal protein-L-alanine; ribosomal protein-N-acetyl-L-alanine; palmitoleoyl-[acp]; long-chain acyl-CoA; arachidoyl-CoA; 3-oxo-behenoyl-[acp]; 1-acyl-sn-glycerol-3-phosphate; acyl-[acp]; 1,2-diacyl-sn-glycerol-3-phosphate; alpha-D-glucopyranosyl-(1->4)-1-O-acetyl-alpha-D-glucopyranose; myristoyl-[acp]; (KDO)2-(palmitoleoyl)-lipid IVA; (KDO)2-(palmitoleoyl-myristoyl)-lipid A; malonyl-[acp]; 2-acetamido-2-deoxy-alpha-D-glucopyranose 1-phosphate; N-(3-acetamidopropyl)butane-1,4-diaminium; malonate; acetyl phosphate; (2S,3S)-2-hydroxybutane-1,2,3-tricarboxylate; hydrogen (2-azaniumylethyl)phosphonate; (2S)-2-acetamido-5-azaniumylpentanoate; aromatic amino acid; aromatic oxo-acid; (2S)-2,4-diazaniumylbutanoate; thymidine 5'-[3-(4-azaniumyl-4,6-dideoxy-D-galactopyranosyl) diphosphate]; standard alpha amino acid; a 2-oxo acid; 8-azaniumyl-7-oxononanoate; 1-pyrroline; (2S)-2-azaniumyl-3-methylbutanoate; (2S)-2-azaniumyl-4-methylpentanoate; vanillin; aminated amine donor; vanillylamine; deaminated amine donor; 5'-O-[{[{[(5aR,8R,9aR)-2-amino-4-oxo-6,7-disulfanyl-3,5,5a,8,9a,10-hexahydro-4H-pyrano[3,2-g]pteridin-8-yl]methoxy}(hydroxy)phosphoryl]oxy}(hydroxy)phosphoryl]adenosine; molybdate; molybdenum cofactor; L-seryl-tRNAsec; L-selenocysteinyl-tRNAsec; (1R,2S,5S,6S)-2-(3-carboxylatopropanoyl)-5-[(1-carboxylatoethenyl)oxy]-6-hydroxycyclohex-3-ene-1-carboxylate; 1-deoxy-D-threo-hexo-2,5-diulose 6-phosphate; heptosyl-(KDO)2-lipid A; (heptosyl)2-(KDO)2-lipid A; protein with incorrect disulfide bonds; protein with correct disulfide bonds; 2-hydroxy-3-keto-5-methylthio-1-phosphopentene; D-glycero-D-manno-heptose-7-phosphate; alpha-D-xylopyranose; D-glucuronate; L-arabinose; L-fucose; D-arabinose; S-methyl-5-thio-alpha-D-ribose 1-phosphate; cis-delta3-decenoyl-[acp]; cis-3-enoyl-CoA; peptidylproline (omega=180); peptidylproline (omega = 0); negatively supercoiled DNA; relaxed DNA; tRNA uridine38-40.
Boundary reactions, intracellular, both ways: tRNA pseudouridine38-40; UDP-D-galacto-(1->4)-furanose; alpha-D-ribofuranose 1-phosphate; alpha-D-mannose 1-phosphate; alpha-D-mannose 6-phosphate; 2-deoxy-alpha-D-ribose 1-phosphate; alpha-D-glucosamine 1-phosphate; D-glucosamine-6-phosphate; beta-D-galactopyranose; alpha-D-galactopyranose; ADP-D-glycero-beta-D-manno-heptose; (3R)-3-hydroxyacyl-CoA; D-glucose-6-phosphate; siroheme; protoheme IX; D-serine; 2,3-diaminopropanoate; 7-carboxy-7-deazaguanine; canavaninosuccinate; L-canavanine; D-cysteine; malonate decarboxylase (malonyl form); malonate decarboxylase (acetyl form); 5-amino-1-(5-phospho-D-ribosyl)imidazole-4-carboxylate; L-1-phosphatidylserine; L-1-phosphatidyl-ethanolamine; CO; DNA cyclobutadipyrimidine; DNA pair of adjacent pyrimidines; 4-methylphenol; 7,8-dihydroneopterin 3'-triphosphate; 6-carboxy-5,6,7,8-tetrahydropterin; (2R,3S)-2,3-dihydroxy-3-(1H-indol-3-yl)propyl phosphate; 6-hydroxymethyl-7,8-dihydropterin; fructose-1-phosphate; 2-deoxy-D-ribose-5-phosphate; D-glucarate; trans-delta2-decenoyl-[acp]; (2S)-4-(acetylamino)-2-aminobutanoic acid; (4S)-2-methyl-1,4,5,6-tetrahydropyrimidine-4-carboxylic acid; 5-chloro-5-deoxy-D-ribonate; 5-chloro-4-hydroxy-2-oxopentanoate; 5-azaniumyl-4-oxopentanoate; cis-vaccen-2-enoyl-[acp]; (2R,3S,4R,5S)-2,3,4,5-tetrahydroxyhexanedioate; 2-(phosphonoatooxy)prop-2-enoate; 2-hydroxy-2-(propan-2-yl)butanedioate; citrate; 5-methylthioribulose-1-phosphate; 5-(methylsulfanyl)-2,3-dioxopentyl phosphate; DNA containing abasic site; 5'-phosphopolynucleotide; 3'-terminal unsaturated sugar; trimethylamine N-oxide; H2O; N,N-dimethylmethanaminium; oxidized cytochrome c552; nitrite; reduced cytochrome c552; nitrate; nitrite; N,N-dimethyl-1,4-phenylenediamine; aniline; N,N-dimethyl-4-(phenyldiazenyl)aniline; (2-amino-4-oxo-4,7-dihydro-3H-pyrrolo[2,3-d]pyrimidin-5-yl)methanaminium; 2-amino-4-oxo-4,7-dihydro-3H-pyrrolo[2,3-d]pyrimidine-5-carbonitrile; arsenate; phenolic donor; phenoxyl radical of a phenolic donor; fumarate; [2-oxoglutarate dehydrogenase E2 protein] N6-(dihydrolipoyl)lysine; [pyruvate dehydrogenase E2 protein] N6-(dihydrolipoyl)lysine; [pyruvate dehydrogenase E2 protein] N6-(lipoyl)lysine; [glycine-cleavage complex H protein] N6-(dihydrolipoyl)lysine; [glycine-cleavage complex H protein] N6-(lipoyl)lysine; [protein] N6-(dihydrolipoyl)lysine; lipoyl-carrier protein; 6,8-disulfanyloctanamide; 5-(1,2-dithiolan-3-yl)pentanamide; alcohol; organic hydroperoxide; protein-L-methionine-(R)-S-oxide; (2S)-2-azaniumyl-4-[(S)-methylsulfinyl]butanoate; [protein]-L-methionine; protein-L-methionine-(S)-S-oxide; 4alpha-hydroxy-tetrahydrobiopterin; nitrate; 2-methoxy-6-all trans-octaprenyl-2-methoxy-1,4-benzoquinol; 6-methoxy-3-methyl-2-all-trans-octaprenyl-1,4-benzoquinol; O2; H2O; deoxyribonucleoside diphosphate; ribonucleoside diphosphate; 2'-deoxy-5'-O-[(phosphonatooxy)phosphinato]adenosine; dCDP; reduced NrdH glutaredoxin-like protein; oxidized NrdH glutaredoxin-like protein; dGDP; 7,9-dihydro-1H-purine-2,6,8(3H)-trione; isopentenyl diphosphate; 3-methylbut-2-en-1-yl diphosphate; (R)-3-hydroxydodecanoyl-[acp]; 3-oxo-dodecanoyl-[acp]; 2-deoxy-D-gluconate; 2-deoxy-D-erythro-hex-3-ulosonate; D-fructuronate; 3-oxo-pimelyl-[acp] methyl ester; 3-hydroxypimelyl-[acp] methyl ester; 3-oxo-glutaryl-[acp] methyl ester; 3-hydroxyglutaryl-[acp] methyl ester; (R)-3-hydroxypalmitoyl-[acp]; 3-oxo-palmitoyl-[acp]; 3-oxo-cis-delta9-hexadecenoyl-[acp]; 3-hydroxy cis delta9-hexadecenoyl-[acp]; 2-oxo-3-(phosphonatooxy)propanoate; 2-aceto-2-hydroxy-butanoate; (3S)-3-hydroxyacyl-CoA; 3-oxoacyl-CoA; 3-oxo-cis-delta5-dodecenoyl-[acp]; 3-hydroxy cis delta5-dodecenoyl-[acp]; (R)-3-hydroxyhexanoyl-[acp]; 3-oxo-hexanoyl-[acp]; D-xylo-hex-5-ulosonate; (R)-3-hydroxybutanoyl-[acp]; (3R)-3-hydroxymyristoyl-[acp]; 3-oxo-myristoyl-[acp]; (R)-3-hydroxy-cis-vaccenoyl-[acp]; 3-oxo-cis-vaccenoyl-[acp]; (3R)-3-hydroxybutan-2-one; (R)-lactate; (S)-acetoin; (R)-3-hydroxystearoyl-[acp]; 3-oxo-stearoyl-[acp]; L-sorbosonate; L-idonate; (R)-3-hydroxyoctanoyl-[acp]; 3-oxo-octanoyl-[acp]; D-threo-hexo-2,5-diulosonate; 3-oxoacyl-[acp]; (3R)-3-hydroxyacyl-[acp]; (S)-propane-1,2-diol; L-serine; L-3-oxoalanine; (R)-3-hydroxydecanoyl-[acp]; oxidized electron acceptor; reduced electron acceptor; sn-glycerol 3-phosphate; 2,3-dimethoxy-5-methyl-6-[(2E,6E,10E,14E,18E,22E,26E)-3,7,11,15,19,23,27,31-octamethyldotriaconta-2,6,10,14,18,22,26,30-octaen-1-yl]benzene-1,4-diol; sn-glycerol 3-phosphate; 3-hydroxy-2-oxopropyl phosphate.
Boundary reactions, intracellular, both ways: formate; quinone; oxaloacetate; electron-transfer-related quinone; (R)-lactate; electron-transfer-related quinol; pyruvate; N2-succinyl-L-glutamate 5-semialdehyde; N2-succinylglutamate; (2S)-2-ammonio-4-oxobutanoate; (4S)-4-azaniumyl-5-oxopentanoate; succinate; [2-oxoglutarate dehydrogenase E2 protein] N6-(lipoyl)lysine; [2-oxoglutarate dehydrogenase E2 protein] N6-(S-succinyldihydrolipoyl)lysine; (2S)-3-(1H-indol-3-yl)-2-(methylamino)propanoic acid; 7,8-dihydrobiopterin; 2-amino-6-(1,2-dihydroxypropyl)-5,6,7,8-tetrahydropteridin-4(3H)-one; 5,6,7,8-tetrahydropteridine; 6,7-dihydropteridine; H2; H(+); enoylpimelyl-[acp] methyl ester; pimelyl-[acp] methyl ester; enoylglutaryl-[acp] methyl ester; glutaryl-[acp] methyl ester; 5,6-dihydrothymine; trans-delta3-cis-delta5-dodecenoyl-[acp]; cis-delta5-dodecenoyl-[acp]; 5,6-dihydrouracil; 2,3,4-saturated fatty acyl-[acp]; trans-delta2-enoyl-acyl-[acp]; 3'-phosphonatoadenosine 5'-{3-[(3R)-4-({3-[(2-{[(2E)-4-carboxylatobut-2-enoyl]sulfanyl}ethyl)amino]-3-oxopropyl}amino)-3-hydroxy-2,2-dimethyl-4-oxobutyl] diphosphate}; trans-2-enoyl-CoA; 2,3,4-saturated fatty acyl CoA; 2,3-dehydroacyl-CoA; oxidized electron-transfer flavoprotein; reduced electron-transfer flavoprotein; ubiquinone; ubiquinol; fumarate; menaquinone; succinate; 5-[(3aS,4S,6aR)-5-oxido-2-oxohexahydro-1H-thieno[3,4-d]imidazol-4-yl]pentanoate; cis-zeatin riboside monophosphate; 4-amino-4-deoxy-1-O-(hydroxy{[(2E,6E,10E,14E,18E,22E,26E,30E,34E,38E)-3,7,11,15,19,23,27,31,35,39,43-undecamethyltetratetraconta-2,6,10,14,18,22,26,30,34,38,42-undecaen-1-yl]oxy}phosphoryl)-alpha-L-arabinopyranose; (2S)-4-acetoxy-2-azaniumylbutanoate; cysteine; 3-hydroxy-2-oxopropyl phosphate; 6-O-cis-methoxy-mycolyl-beta-D-mannopyranosyl-1-phosphoheptaprenol; 6-O-cis-methoxy-mycolyl-trehalose-6-phosphate; peptidoglycan with L,D cross-links (mycobacteria); CDP-diacylglycerol; cardiolipin; 6-O-trans-methoxy-mycolyl-beta-D-mannopyranosyl-1-phosphoheptaprenol; 6-O-trans-methoxy-mycolyl-trehalose-6-phosphate; peptidoglycan dimer (mycobacteria); peptidoglycan with D,D cross-links (mycobacteria); omega, mono-trans,octa-cis-decaprenyl diphosphate; 6-O-cis-keto-mycolyl-beta-D-mannopyranosyl-1-phosphoheptaprenol; 6-O-cis-keto-mycolyl-trehalose-6-phosphate; supercoiled duplex DNA; single stranded DNA; (2R)-2-azaniumylpropanoate; pyruvate; 6-O-trans-keto-mycolyl-beta-D-mannopyranosyl-1-phosphoheptaprenol; 6-O-trans-keto-mycolyl-trehalose-6-phosphate; tRNA containing 5-methylaminomethyl-2-thiouridylate; unknown; tRNA containing 5-methylaminomethyl-2-selenouridine; alpha-D-glucopyranosyl-(1->4)-alpha-D-glucopyranosyl-(1->4)-alpha-D-glucopyranosyl-(1->4)-alpha-D-glucopyranosyl-(1->4)-alpha-D-glucopyranosyl-(1->4)-D-glucose; beta-maltose; maltoheptaose; 3'-phosphonatoadenosine 5'-{3-[(3R)-4-{[3-({2-[(2-aminobenzoyl)sulfanyl]ethyl}amino)-3-oxopropyl]amino}-3-hydroxy-2,2-dimethyl-4-oxobutyl] diphosphate}; 3-oxo-decanoyl-[acp]; 2-heptyl-4-quinolone; holo-[acp]; orotate; H(+); e-; (S)-dihydroorotate; perthiol; DsrEFH complex; thiol; [DsrEFH complex] persulfide; L-1-phosphatidyl-glycerol; L-1-phosphatidylglycerol-phosphate; 2-oxoglutarate; NAD(P)H; (1R,2S)-1-hydroxypropane-1,2,3-tricarboxylate; NAD(P)+; 3-hydroxypropanoate; ThiI persulfide; carboxy-adenylated-[ThiS sulfur-carrier protein]; ThiS-ThiI acyl-disulfide; N-[4-({[(6S)-2-amino-5-formyl-4-oxo-3,4,5,6,7,8-hexahydropteridin-6-yl]methyl}amino)benzoyl]-L-glutamate; 7-aminomethyl-7-deazaguanine at position 34 of a tRNA containing GUN anticodon; [(3S)-3-azaniumyl-3-carboxylatopropyl](5'-deoxyadenosin-5'-yl)(methyl)sulfonium; N2acetyl-alpha-aminoadipyl-delta-phosphate; N2-acetyl-alpha-aminoadipate semialdehyde; ribose-1-arsenate; dihydrolipoate; D-ribose; arsenite; lipoate; deoxyribose-1-phosphate; 6-O-mycolyl-beta-D-mannopyranosyl-1-phosphoheptaprenol; 6-O-mycolyl-trehalose-6-phosphate; D-mannopyranosyl-1-phosphoheptaprenol; diacetylchitobiose-6-phosphate; N-acetyl-D-hexosamine; H2; 4-(beta-D-ribofuranosyl)aminobenzene-5'-phosphate; (2-amino-4-hydroxy-7,8-dihydropteridin-6-yl)methyl diphosphate; 7,8-H2pterin-6-yl-methyl-4-(beta-D-ribofuranosyl)aminobenzene 5'-phosphate; L-alanyl-gamma-D-glutamyl-meso-diaminopimelate; L-alanyl-D-glutamate; (2R,6S)-2,6-diazaniumylheptanedioate; epoxyqueuosine at position 34 of a tRNA containing GUN anticodon; queuosine at position 34 of a tRNA containing GUN anticodon; UDP-N-acetylmuramoyl-L-alanyl-D-glutamyl-meso-2,6-diaminoheptanedioate-D-alanine; 3,5-tetradecadienoyl-CoA; 2-trans,5-cis-tetradecadienoyl-CoA; 3-hydroxy-5-cis-tetradecenoyl-CoA; cobalt-precorrin-8x; D-ribulose-1-phosphate; tRNA containing N6-dimethylallyladenosine; cis-prenyl-tRNA; oxidized glutaredoxin; reduced glutaredoxin; L-glutamate gamma-semialdehyde; 4,5-dihydroxy-2,3-pentanedione; 3-amino-1-hydroxyacetone-1-phosphate; (2R,4S)-2-methyl-2,4-dihydroxydihydrofuran-3-one; (2R,4S)-2-methyl-2,3,3,4-tetrahydroxytetrahydrofuran; diacetyl; alpha-D-glucose 1-phosphate; beta-D-glucopyranose 1-phosphate; 1,2-dihydroxy-3-oxo-5-methylthiopentene; O2; formate; 3,5-didehydroshikimate; 3,4,5-trihydroxybenzoate.
Boundary reactions, extracellular region, both ways: H(+); dioxidocarbon; H2O; phosphate; D-glucose; beta-D-glucopyranose; alpha-D-glucose; citric acid; D-mannose; O2; NH4(+); L-glutamate; sulfate; L-arginine; L-alanine; L-methionine; glutamate; L-valine; L-isoleucine; L-leucine; L-proline; L-histidine; superoxide; D-glutamate; D-alanine; thiamine; protium(1+); D-glucose; D-cysteine; citrate; cysteine.